Arginine and proline metabolism in Lactobacillus delbrueckii subsp. lactis
Subsystem of Lactobacillus delbrueckii subsp. lactis (Tjmoutinho/Lactobacillus), a genome-scale metabolic model of Lactobacillus delbrueckii subsp. lactis. It holds 15 reactions and 10 genes.
The model file names no subsystems; reactions are grouped by the subsystem or pathway that their identifiers have in BiGG, VMH, KEGG or MetaCyc, so a group may be only a fragment of its pathway.

1. ATP:L-glutamate 5-phosphotransferase, EC 2.7.2.11
   ATP + L-Glutamate ⇌ ADP + L-Glutamyl 5-phosphate  (cytosol)
   Genes: 29397_._19_._peg_._858

2. L-glutamate-5-semialdehyde:NADP+ 5-oxidoreductase (phosphorylating), EC 1.2.1.41
   NADPH + H+ + L-Glutamyl 5-phosphate → NADP + Phosphate + L-Glutamate5-semialdehyde  (cytosol)
   Genes: 29397_._19_._peg_._857

3. L-glutamate 5-semialdehyde dehydratase (spontaneous)
   L-Glutamate5-semialdehyde → H2O + H+ + 1-Pyrroline-5-carboxylate  (cytosol)

4. L-Proline:NADP+ 5-oxidoreductase, EC 1.5.1.2
   NADP + L-Proline ⇌ NADPH + 2 H+ + 1-Pyrroline-5-carboxylate  (cytosol)
   Genes: 29397_._19_._peg_._856

5. L-Proline:NAD+ 5-oxidoreductase, EC 1.5.1.2
   NAD + L-Proline ⇌ NADH + 2 H+ + 1-Pyrroline-5-carboxylate  (cytosol)
   Genes: 29397_._19_._peg_._856

6. L-Ornithine:2-oxo-acid aminotransferase, EC 2.6.1.13
   L-Glutamate + L-Glutamate5-semialdehyde → 2-Oxoglutarate + Ornithine  (cytosol)

7. L-ornithine carboxy-lyase (putrescine-forming), EC 4.1.1.17
   Ornithine + H+ → CO2 + Putrescine  (cytosol)
   Genes: 29397_._19_._peg_._584 or 29397_._19_._peg_._1252

8. Carbamoyl-phosphate:L-ornithine carbamoyltransferase, EC 2.1.3.3
   Ornithine + Carbamoylphosphate → Phosphate + H+ + Citrulline  (cytosol)
   Genes: 29397_._19_._peg_._1844

9. Creatinine iminohydrolase, EC 3.5.4.1, 3.5.4.21
   H2O + H+ + Creatinine ⇌ NH3 + N-Methylhydantoin  (cytosol)
   Genes: 29397_._19_._peg_._2136

10. 1-Pyrroline-4-hydroxy-2-carboxylate aminohydrolase (decyclizing), EC 3.5.4.22
   NH3 + 2,5-Dioxopentanoate → H2O + H+ + 1-Pyrroline-4-hydroxy-2-carboxylate  (cytosol)
   Genes: 29397_._19_._peg_._2138

11. gamma-glutamyl-gamma aminobutyric acid dehydrogenase, EC 1.2.1.-
   H2O + NADP + gamma-glutamyl-gamma-butyraldehyde → NADPH + 2 H+ + gamma-Glutamyl-GABA  (cytosol)
   Genes: 29397_._19_._peg_._1354

12. L-Arginine iminohydrolase, EC 3.5.3.6
   H2O + L-Arginine → NH3 + Citrulline  (cytosol)
   Genes: 29397_._19_._peg_._1842 or 29397_._19_._peg_._1842

13. 4-aminobutanal:NAD+ 1-oxidoreductase, EC 1.2.1.-, 1.2.1.19, 1.2.1.3
   H2O + NAD + 4-Aminobutanal → NADH + 2 H+ + GABA  (cytosol)
   Genes: 29397_._19_._peg_._1354

14. rxn05126, EC 1.2.1.-
   H2O + NAD + gamma-glutamyl-gamma-butyraldehyde → NADH + 2 H+ + gamma-Glutamyl-GABA  (cytosol)
   Genes: 29397_._19_._peg_._1354

15. N2-succinyl-L-arginine iminohydrolase (decarboxylating), EC 2.6.1.69, 3.5.3.23
   2 H2O + 2 H+ + N2-Succinyl-L-arginine → CO2 + 2 NH3 + N2-Succinyl-L-ornithine  (cytosol)
   Genes: 29397_._19_._peg_._1842

Genes: 29397_._19_._peg_._858, 29397_._19_._peg_._2136, 29397_._19_._peg_._584, 29397_._19_._peg_._1252, 29397_._19_._peg_._2138, 29397_._19_._peg_._1354, 29397_._19_._peg_._1842, 29397_._19_._peg_._856, 29397_._19_._peg_._857, 29397_._19_._peg_._1844